One subsystem of E_rectale_ATCC33656 (cumbof/muODE), a genome-scale metabolic model of an organism or community that the file does not name: 22 reactions and 1 gene.

- CoA + 3-Oxoadipyl-CoA -> Acetyl-CoA + Succinyl-CoA in the cytosol. Succinyl-CoA:acetyl-CoA C-acyltransferase (EC 2.3.1.16, 2.3.1.9), encoded by NC_012781_1_636.
- Acetyl-CoA + Propionyl-CoA <-> CoA + 2-Methylacetoacetyl-CoA in the cytosol. acetyl-CoA:propanoyl-CoA 2-C-acetyltransferase (EC 2.3.1.16, 2.3.1.9), encoded by NC_012781_1_636.
- Acetyl-CoA + Butyryl-CoA <-> CoA + 3-Oxohexanoyl-CoA in the cytosol. butanoyl-CoA:acetyl-CoA C-butanoyltransferase (EC 2.3.1.16, 2.3.1.9), encoded by NC_012781_1_636.
- Acetyl-CoA + Octanoyl-CoA <-> CoA + 3-Oxodecanoyl-CoA in the cytosol. Octanoyl-CoA:acetyl-CoA C-acyltransferase (EC 2.3.1.16, 2.3.1.9), encoded by NC_012781_1_636.
- Acetyl-CoA + Myristoyl-CoA <-> CoA + 3-Oxopalmitoyl-CoA in the cytosol. myristoyl-CoA:acetylCoA C-myristoyltransferase (EC 2.3.1.16, 2.3.1.9), encoded by NC_012781_1_636.
- Acetyl-CoA + Decanoyl-CoA <-> CoA + 3-Oxododecanoyl-CoA in the cytosol. Decanoyl-CoA:acetyl-CoA C-acyltransferase (EC 2.3.1.16, 2.3.1.9), encoded by NC_012781_1_636.
- Acetyl-CoA + Hexanoyl-CoA <-> CoA + 3-Oxooctanoyl-CoA in the cytosol. Hexanoyl-CoA:acetyl-CoA C-acyltransferase (EC 2.3.1.16, 2.3.1.9), encoded by NC_012781_1_636.
- CoA + Benzoyl acetyl-CoA <-> H+ + Acetyl-CoA + Benzoyl-CoA in the cytosol. rxn03796 (EC 2.3.1.16, 2.3.1.9), encoded by NC_012781_1_636.
- Acetyl-CoA + Acyl-CoA <-> CoA + 3-Oxoacyl-CoA in the cytosol. Acyl-CoA:acetyl-CoA C-acyltransferase (EC 2.3.1.16, 2.3.1.9), encoded by NC_012781_1_636.
- Acetyl-CoA + Lauroyl-CoA <-> CoA + 3-Oxotetradecanoyl-CoA in the cytosol. Lauroyl-CoA:acetyl-CoA C-acyltransferase (EC 2.3.1.16, 2.3.1.9), encoded by NC_012781_1_636.
- Acetyl-CoA + OPC6-CoA <-> CoA + 3-Oxo-OPC8-CoA in the cytosol. rxn07681 (EC 2.3.1.16, 2.3.1.9), encoded by NC_012781_1_636.
- Acetyl-CoA + OPC4-CoA <-> CoA + 3-Oxo-OPC6-CoA in the cytosol. rxn07685 (EC 2.3.1.16, 2.3.1.9), encoded by NC_012781_1_636.
- Acetyl-CoA + (+)-7-Isojasmonic acid CoA <-> CoA + 3-Oxo-OPC4-CoA in the cytosol. rxn07689 (EC 2.3.1.16, 2.3.1.9), encoded by NC_012781_1_636.
- Acetyl-CoA + (4Z,7Z,10Z,13Z,16Z,19Z)-Docosahexaenoyl-CoA <-> CoA + (6Z,9Z,12Z,15Z,18Z,21Z)-3-Oxotetracosahexa-6,9,12,15,18,21-enoyl-CoA in the cytosol. rxn07727 (EC 2.3.1.16, 2.3.1.9), encoded by NC_012781_1_636.
- Acetyl-CoA + (4Z,7Z,10Z,13Z,16Z)-Docosapentaenoyl-CoA <-> CoA + (6Z,9Z,12Z,15Z,18Z)-3-Oxotetracosapenta-6,9,12,15,18-enoyl-CoA in the cytosol. rxn07743 (EC 2.3.1.16, 2.3.1.9), encoded by NC_012781_1_636.
- CoA + 7-Methyl-3-oxo-6-octenoyl-CoA <-> Acetyl-CoA + 5-Methylhex-4-enoyl-CoA in the cytosol. 7-methyl-3-oxo-6-octenoyl-CoA:acetyl-CoA C-acyltransferase (EC 2.3.1.16, 2.3.1.9), encoded by NC_012781_1_636.
- CoA + 5-Methyl-3-oxo-4-hexenoyl-CoA <-> H+ + Acetyl-CoA + Dimethylacryloyl-CoA in the cytosol. 3-methylcrotonyl-CoA:acetyl-CoA C-acyltransferase (EC 2.3.1.16, 2.3.1.9), encoded by NC_012781_1_636.
- CoA + 3-Oxostearoyl-CoA -> H+ + Acetyl-CoA + Palmitoyl-CoA in the cytosol. 3-ketoacyl-CoA thiolase (EC 2.3.1.16, 2.3.1.9), encoded by NC_012781_1_636.
- Propionyl-CoA + Choloyl-CoA <-> CoA + 3alpha,7alpha,12alpha-Trihydroxy-5beta-24-oxocholestanoyl-CoA in the cytosol. 3alpha,7alpha,12alpha-trihydroxy-5beta-cholanoyl-CoA:propanoyl-CoA C-acyltransferase (EC 2.3.1.176), encoded by NC_012781_1_636.
- CoA + 3alpha,7alpha-Dihydroxy-5beta-24-oxocholestanoyl-CoA -> Propionyl-CoA + Chenodeoxyglycocholoyl-CoA in the cytosol. acetyl-CoA C-acyltransferase, putative / 3-ketoacyl-CoA thiolase, putative (EC 2.3.1.16, 2.3.1.9), encoded by NC_012781_1_636.
- Propionyl-CoA + 4,8,12-Trimethyltridecanoyl-CoA <-> CoA + 3-Oxopristanoyl-CoA in the cytosol. 4,8,12-Trimethyltridecanoyl-CoA:propanoyl-CoA C2-4,8,12-trimethyltridecanoyltransferase (EC 2.3.1.176), encoded by NC_012781_1_636.
- Propionyl-CoA + Chenodeoxycholoyl-CoA <-> CoA + 3alpha,7alpha-Dihydroxy-5beta-24-oxocholestanoyl-CoA in the cytosol. Propanoyl-CoA:acetyl-CoA C-acyltransferase (EC 2.3.1.176), encoded by NC_012781_1_636.

Subsystem: sitosterol degradation to androstenedione